One subsystem of AGORA2 Enterococcus faecalis TX0411, a genome-scale metabolic model of Enterococcus faecalis TX0411, version 2.01: 19 reactions and 23 genes.

1. S-Adenosyl-L-methionine:zymosterol C-methyltransferase
   S-Adenosyl-L-methionine + zymosterol ⇌ S-Adenosyl-L-homocysteine + Fecosterol + H+  (cytosol)
   Genes: WP_002384508.1 or HMPREF9509_RS14805

2. S-Adenosyl-L-methionine: Cycloartenol Methyltransferase
   S-Adenosyl-L-methionine + Cycloartenol ⇌ 24-Methylenecycloartanol + S-Adenosyl-L-homocysteine + H+  (cytosol)
   Genes: HMPREF9509_RS14805 or WP_002384508.1

3. S-adenosyl-L-methionine:16-methoxy-2,3-dihydro-3-hydroxytabersonine N-methyltransferase
   16-Methoxy-2,3-dihydro-3-hydroxytabersonine + S-Adenosyl-L-methionine ⇌ S-Adenosyl-L-homocysteine + Deacetoxyvindoline + H+  (cytosol)
   Genes: WP_002287874.1 or HMPREF9509_RS13570

4. S-Adenosyl-L-methionine:5,7,4-trihydroxyflavone 4-O-methyltransferase
   S-Adenosyl-L-methionine + Apigenin ⇌ Acacetin + S-Adenosyl-L-homocysteine + H+  (cytosol)
   Genes: WP_002389616.1 or HMPREF9509_RS13205

5. Deoxylimonate A-ring-lactonohydrolase
   Deoxylimonate + H2O ⇌ Deoxylimononic acid D-ring-lactone + H+  (cytosol)
   Genes: HMPREF9509_RS08865 or WP_002355392.1 or HMPREF9509_RS12840

6. hydroxycinnamoyl-CoA:anthocyanidin 3,5-diglucoside 5-O-glucoside-6-O-hydroxycinnamoyltransferase
   Caffeoyl-CoA + Pelargonidin 3,5-di-beta-D-glucoside ⇌ CoA + H+ + Pelargonidin 3-glucoside 5-caffeoylglucoside  (cytosol)
   Genes: HMPREF9509_RS19710

7. hydroxycinnamoyl-CoA:anthocyanidin 3,5-diglucoside 5-O-glucoside-6-O-hydroxycinnamoyltransferase
   Caffeoyl-CoA + Delphinidin 3,5-diglucoside ⇌ CoA + Delphinidin 3-glucoside 5-caffoyl-glucoside + H+  (cytosol)
   Genes: HMPREF9509_RS19710

8. hydroxycinnamoyl-CoA:anthocyanidin 3,5-diglucoside 5-O-glucoside-6-O-hydroxycinnamoyltransferase
   4-coumaroyl-CoA(4-) + Pelargonidin 3,5-di-beta-D-glucoside ⇌ Pelargonidin 3-O-beta-D-glucoside 5-O-(6-coumaroyl-beta-D-glucoside) + CoA  (cytosol)
   Genes: HMPREF9509_RS19710

9. hydroxycinnamoyl-CoA:anthocyanidin 3,5-diglucoside 5-O-glucoside-6-O-hydroxycinnamoyltransferase
   4-coumaroyl-CoA(4-) + Delphinidin 3,5-diglucoside ⇌ Delphinidin 3-O-beta-D-glucoside 5-O-(6-coumaroyl-beta-D-glucoside) + CoA  (cytosol)
   Genes: HMPREF9509_RS19710

10. hydroxycinnamoyl-CoA:anthocyanidin 3,5-diglucoside 5-O-glucoside-6-O-hydroxycinnamoyltransferase
   Caffeoyl-CoA + Cyanin ⇌ Cyanidin 3-glucoside 5-caffeoylglucoside + CoA + H+  (cytosol)
   Genes: HMPREF9509_RS19710

11. hydroxycinnamoyl-CoA:anthocyanidin 3,5-diglucoside 5-O-glucoside-6-O-hydroxycinnamoyltransferase
   4-coumaroyl-CoA(4-) + Cyanin ⇌ Cyanidin 3-O-beta-D-glucoside 5-O-(6-coumaroyl-beta-D-glucoside) + CoA  (cytosol)
   Genes: HMPREF9509_RS19710

12. (R)-mandelate:NAD+ 2-oxidoreductase
   NAD+ + (R)-Mandelate ⇌ Benzoylformate + H+ + NADH  (cytosol)
   Genes: HMPREF9509_RS10935 or WP_002377801.1

13. UDPglucose:cis-p-coumarate beta-D-glucosyltransferase
   cis-p-Coumarate + UDPglucose ⇌ 4-O-beta-D-Glucosyl-cis-p-coumarate + H+ + UDP  (cytosol)
   Genes: HMPREF9509_RS08125

14. (R)-(+)-Citronellal:NAD+ Oxidoreductase
   H2O + NAD+ + (R)-(+)-Citronellal ⇌ Citronellate + 2 H+ + NADH  (cytosol)
   Genes: HMPREF9509_RS10935 or WP_002377801.1

15. (S)-(-)-Citronellal:NAD+ Oxidoreductase
   H2O + NAD+ + (S)-3,7-Dimethyloct-6-enal ⇌ Citronellate + 2 H+ + NADH  (cytosol)
   Genes: HMPREF9509_RS10935 or WP_002377801.1

16. thiomorpholine-3-carboxylate:NADP+ 5,6-oxidoreductase
   NADP+ + Thiomorpholine 3-carboxylate ⇌ 3,4-Dehydrothiomorpholine-3-carboxylate + H+ + NADPH  (cytosol)
   Genes: WP_002360528.1 or WP_002357432.1

17. thiomorpholine-3-carboxylate:NAD+ 5,6-oxidoreductase
   NAD+ + Thiomorpholine 3-carboxylate ⇌ 3,4-Dehydrothiomorpholine-3-carboxylate + H+ + NADH  (cytosol)
   Genes: WP_002357432.1 or WP_002360528.1

18. violaxanthin-neoxanthin isomerase (epoxide-opening)
   Violaxanthin ⇌ Neoxanthin  (cytosol)
   Genes: HMPREF9509_RS13165 or WP_002362834.1 or WP_002334632.1 or WP_002362550.1 or WP_002359138.1 or WP_002388317.1 or WP_002358330.1 or HMPREF9509_RS16565

19. violaxanthin-neoxanthin isomerase (epoxide-opening)
   9-cis-Neoxanthin ⇌ 9-cis-Violaxanthin  (cytosol)
   Genes: HMPREF9509_RS13165 or WP_002362834.1 or WP_002334632.1 or WP_002362550.1 or WP_002359138.1 or WP_002388317.1 or HMPREF9509_RS16565 or WP_002358330.1

Genes: WP_002384508.1, HMPREF9509_RS14805, HMPREF9509_RS08865, WP_002355392.1, HMPREF9509_RS12840, HMPREF9509_RS19710, WP_002287874.1, HMPREF9509_RS13570, HMPREF9509_RS10935, WP_002377801.1, HMPREF9509_RS08125, WP_002389616.1, HMPREF9509_RS13205, WP_002360528.1, WP_002357432.1, HMPREF9509_RS13165, WP_002362834.1, WP_002334632.1, WP_002362550.1, WP_002359138.1, WP_002388317.1, WP_002358330.1, HMPREF9509_RS16565

Subsystem: Flavonoid, isoflavonoid, and polyphenol metabolism